Carbon fixation in photosynthetic organisms in Mycoplasma genitalium (strain ATCC 33530 / G-37 / NCTC 10195)
Subsystem of Path2Models BMID000000141808, a genome-scale metabolic model of Mycoplasma genitalium (strain ATCC 33530 / G-37 / NCTC 10195). It holds 12 reactions and 16 genes.
The model assigns no subsystems; reactions are grouped by the KEGG pathway of their KEGG reaction, so a group may be only a fragment of its pathway. Arrows are two-way because the pipeline did not curate directions.

reaction | equation | compartment | EC | gene rule | PMID
D-fructose-1,6-bisphosphate D-glyceraldehyde-3-phosphate-lyase (glycerone-phosphate-forming) | D-fructofuranose 1,6-bisphosphate(4-) <=> D-glyceraldehyde 3-phosphate + glycerone phosphate | intracellular | 4.1.2.13 | MG_023 or MetaCyc_GH2R_23_MONOMER | -
D-glyceraldehyde-3-phosphate:NAD+ oxidoreductase (phosphorylating) | H(+) + NADH(2-) + 3-phosphonato-D-glyceroyl phosphate(4-) <=> D-glyceraldehyde 3-phosphate + NAD(+) + phosphate | intracellular | 1.2.1.12, 1.2.1.13, 1.2.1.59 | MG_301 or MetaCyc_GH2R_337_MONOMER | -
D-glyceraldehyde-3-phosphate aldose-ketose-isomerase | glycerone phosphate <=> D-glyceraldehyde 3-phosphate | intracellular | 5.3.1.1 | MG_431 or MetaCyc_GH2R_485_MONOMER | -
Sedoheptulose-7-phosphate:D-glyceraldehyde-3-phosphate glycolaldehyde transferase | sedoheptulose 7-phosphate(2-) + D-glyceraldehyde 3-phosphate <=> D-xylulose 5-phosphate(2-) + D-ribose 5-phosphate | intracellular | 2.2.1.1 | MG_066 or MetaCyc_GH2R_69_MONOMER | -
D-ribose-5-phosphate aldose-ketose-isomerase | D-ribulose 5-phosphate(2-) <=> D-ribose 5-phosphate | intracellular | 5.3.1.20, 5.3.1.6 | MG_396 or MetaCyc_GH2R_453_MONOMER | -
D-Ribulose-5-phosphate 3-epimerase | D-xylulose 5-phosphate(2-) <=> D-ribulose 5-phosphate(2-) | intracellular | 5.1.3.1 | MG_112 or MetaCyc_GH2R_116_MONOMER | -
D-Fructose 6-phosphate:D-glyceraldehyde-3-phosphate glycolaldehyde transferase | D-xylulose 5-phosphate(2-) + D-erythrose 4-phosphate(2-) <=> D-glyceraldehyde 3-phosphate + beta-D-fructofuranose 6-phosphate(2-) | intracellular | 2.2.1.1 | MG_066 or MetaCyc_GH2R_69_MONOMER | -
D-glyceraldehyde-3-phosphate:NADP+ oxidoreductase (phosphorylating) | H(+) + 3-phosphonato-D-glyceroyl phosphate(4-) + NADPH <=> NADP(+) + D-glyceraldehyde 3-phosphate + phosphate | intracellular | 1.2.1.13, 1.2.1.59 | MG_301 | -
D-Fructose-1,6-bisphosphate 1-phosphohydrolase | H2O + D-fructofuranose 1,6-bisphosphate(4-) <=> beta-D-fructofuranose 6-phosphate(2-) + phosphate | intracellular | 3.1.3.11 | MG_215 | -
(S)-malate:NAD+ oxidoreductase | H(+) + NADH(2-) + oxaloacetate <=> NAD(+) + (S)-malate | intracellular | 1.1.1.299, 1.1.1.37, 1.1.1.38 | MetaCyc_GH2R_513_MONOMER | -
Sedoheptulose 1,7-bisphosphate D-glyceraldehyde-3-phosphate-lyase | D-erythrose 4-phosphate(2-) + glycerone phosphate <=> sedoheptulose 1,7-bisphosphate(4-) | intracellular | 4.1.2.-, 4.1.2.13 | MG_023 | -
ATP:3-phospho-D-glycerate 1-phosphotransferase | 3-phosphonato-D-glyceroyl phosphate(4-) + ADP <=> 3-phospho-D-glycerate + ATP | intracellular | 2.7.2.3 | MG_300 or MetaCyc_GH2R_336_MONOMER | -

Genes: MG_023, MetaCyc_GH2R_23_MONOMER, MG_301, MetaCyc_GH2R_337_MONOMER, MG_431, MetaCyc_GH2R_485_MONOMER, MG_300, MetaCyc_GH2R_336_MONOMER, MG_066, MetaCyc_GH2R_69_MONOMER, MG_396, MetaCyc_GH2R_453_MONOMER, MG_112, MetaCyc_GH2R_116_MONOMER, MG_215, MetaCyc_GH2R_513_MONOMER